Retinol metabolism in Burkholderia gladioli (strain BSR3)
Subsystem of Path2Models BMID000000140602, a genome-scale metabolic model of Burkholderia gladioli (strain BSR3). It holds 3 reactions and 7 genes.
The model assigns no subsystems; reactions are grouped by the KEGG pathway of their KEGG reaction, so a group may be only a fragment of its pathway. Arrows are two-way because the pipeline did not curate directions.

1. retinol:NAD+ oxidoreductase, EC 1.1.1.1, 1.1.1.105
   H(+) + NADH(2-) + retinal <-> all-trans-retinol + NAD(+)  (intracellular)
   Genes: bgla_1g21180 or bgla_1g27070 or bgla_1g33020 or bgla_2g10430 or bgla_2g15790

2. retinol: NADP+ oxidoreductase, EC 1.1.1.-, 1.1.1.105, 1.1.1.300
   H(+) + retinal + NADPH <-> all-trans-retinol + NADP(+)  (intracellular)
   Genes: bgla_1g21180 or bgla_1g27070 or bgla_1g33020 or bgla_2g10430 or bgla_2g15790

3. retinyl-palmitate palmitohydrolase, EC 3.1.1.-, 3.1.1.1, 3.1.1.13, 3.1.1.21, 3.1.1.3, 3.1.1.64
   H2O + all-trans-retinyl palmitate <-> H(+) + palmitate + all-trans-retinol  (intracellular)
   Genes: MetaCyc_GHSQ_4426_MONOMER or MetaCyc_GHSQ_3450_MONOMER